DF (cumbof/muODE): sedoheptulose bisphosphate bypass
Organism: an organism or community that the file does not name
5 reactions and 3 genes.

reaction | equation | compartment | EC | gene rule | PMID
rxn00786_c0: D-fructose-1,6-bisphosphate D-glyceraldehyde-3-phosphate-lyase (glycerone-phosphate-forming) | D-fructose-1,6-bisphosphate <-> Glycerone-phosphate + Glyceraldehyde3-phosphate | cytosol | 4.1.2.13 | CP102279_1_155 | -
rxn01334_c0: Sedoheptulose 1,7-bisphosphate D-glyceraldehyde-3-phosphate-lyase | Sedoheptulose 1,7-bisphosphate <-> Glycerone-phosphate + D-Erythrose4-phosphate | cytosol | 4.1.2.13 | CP102279_1_155 | -
rxn01870_c0: D-Fructose 1-phosphate D-glyceraldehyde-3-phosphate-lyase | D-fructose-1-phosphate <-> Glycerone-phosphate + D-Glyceraldehyde | cytosol | 4.1.2.13 | CP102279_1_155 | -
rxn15116_c0: beta-D-fructose-1,6-bisphosphate D-glyceraldehyde-3-phosphate-lyase (glycerone-phosphate-forming) | 1,6-di-O-phosphonato-beta-D-fructofuranose <-> Glycerone-phosphate + Glyceraldehyde3-phosphate | cytosol | 4.1.2.13 | CP102279_1_155 | -
rxn01343_c0: ATP:Sedoheptulose 7-phosphate 1-phosphotransferase | ATP + Sedoheptulose7-phosphate -> H+ + ADP + Sedoheptulose 1,7-bisphosphate | cytosol | 2.7.1.11 | CP102279_1_2571 or CP102279_1_2752 | -